Coenzyme B12 biosynthesis in Bacillus subtilis subsp. subtilis str. 168
Subsystem of Bacillus subtilis subsp. subtilis str. 168 SEED model (ModelSEED/ProjectNotebooks), a genome-scale metabolic model of Bacillus subtilis subsp. subtilis str. 168. It holds 5 reactions and 5 genes.

1. adenosylcobinamide amidohydrolase (rxn03541), EC 3.5.1.90
   1-Aminopropan-2-ol + Adenosylcobyric acid <=> H2O + Adenosyl cobinamide  (cytosol)
   Genes: peg.3322

2. ATP:cobinamide Cobeta-adenosyltransferase (rxn05029), EC 2.5.1.17
   ATP + Cobinamide <=> Triphosphate + Adenosyl cobinamide  (cytosol)
   Genes: peg.3321

3. ATP:cob(I)yrinic acid-a,c-diamide Cobeta-adenosyltransferase (rxn03535), EC 2.5.1.17
   ATP + Cob(I)yrinate diamide <=> Triphosphate + Adenosyl cobyrinate diamide  (cytosol)
   Genes: peg.3321

4. cob(I)alamin adenosyltransferase (rxn08194), EC 2.5.1.17
   ATP + Cbl <=> Calomide + Triphosphate  (cytosol)
   Genes: peg.3321

5. S-Adenosyl-L-methionine:uroporphyrin-III C-methyltransferase (rxn02774), EC 1.3.1.76
   NAD + Precorrin 2 <=> NADH + H+ + Sirohydrochlorin  (cytosol)
   Genes: (peg.1563 and peg.1565) or (peg.329)

Genes: peg.3322, peg.3321, peg.1563, peg.1565, peg.329